Transport reactions in Homo sapiens (part 5 of 21)
Subsystem of Generic genome-scale metabolic model of Homo sapiens (QuantitativeBiology/ai-hackathon-humangem), a genome-scale metabolic model of Homo sapiens. It holds 4018 reactions and 538 genes.

reaction | equation | compartment | EC | gene rule | PMID
transport of methionine and tryptophan (cytosol to extracellular) | methionine [cytosol] + Na+ [extracellular] + tryptophan [extracellular] → methionine [extracellular] + Na+ [cytosol] + tryptophan [cytosol] | several | - | SLC7A5 | 14770309, 14770310
transport of methionine and tryptophan (cytosol to extracellular) | methionine [extracellular] + Na+ [extracellular] + tryptophan [cytosol] → methionine [cytosol] + Na+ [cytosol] + tryptophan [extracellular] | several | - | SLC7A5 | 14770309, 14770310
transport of methionine and phenylalanine (cytosol to extracellular) | methionine [cytosol] + Na+ [extracellular] + phenylalanine [extracellular] → methionine [extracellular] + Na+ [cytosol] + phenylalanine [cytosol] | several | - | - | 14770309, 14770310
transport of methionine and phenylalanine (cytosol to extracellular) | methionine [extracellular] + Na+ [extracellular] + phenylalanine [cytosol] → methionine [cytosol] + Na+ [cytosol] + phenylalanine [extracellular] | several | - | SLC7A5 | 14770309, 14770310
transport of methionine and tyrosine (cytosol to extracellular) | methionine [cytosol] + Na+ [extracellular] + tyrosine [extracellular] → methionine [extracellular] + Na+ [cytosol] + tyrosine [cytosol] | several | - | - | 14770309, 14770310
transport of methionine and tyrosine (cytosol to extracellular) | methionine [extracellular] + Na+ [extracellular] + tyrosine [cytosol] → methionine [cytosol] + Na+ [cytosol] + tyrosine [extracellular] | several | - | SLC7A5 | 14770309, 14770310
transport of leucine and methionine (cytosol to extracellular) | leucine [extracellular] + methionine [cytosol] + Na+ [extracellular] → leucine [cytosol] + methionine [extracellular] + Na+ [cytosol] | several | - | SLC7A6 | 14770309, 14770310
transport of leucine and serine (cytosol to extracellular) | leucine [cytosol] + Na+ [extracellular] + serine [extracellular] → leucine [extracellular] + Na+ [cytosol] + serine [cytosol] | several | - | SLC7A5 | 14770309, 14770310
transport of leucine and serine (cytosol to extracellular) | leucine [extracellular] + Na+ [extracellular] + serine [cytosol] → leucine [cytosol] + Na+ [cytosol] + serine [extracellular] | several | - | - | 14770309, 14770310
transport of leucine and methionine (cytosol to extracellular) | leucine [cytosol] + methionine [extracellular] + Na+ [extracellular] → leucine [extracellular] + methionine [cytosol] + Na+ [cytosol] | several | - | SLC7A5 | 14770309, 14770310
transport of leucine and tryptophan (cytosol to extracellular) | leucine [extracellular] + Na+ [extracellular] + tryptophan [cytosol] → leucine [cytosol] + Na+ [cytosol] + tryptophan [extracellular] | several | - | SLC7A6 | 14770309, 14770310
transport of leucine and tryptophan (cytosol to extracellular) | leucine [cytosol] + Na+ [extracellular] + tryptophan [extracellular] → leucine [extracellular] + Na+ [cytosol] + tryptophan [cytosol] | several | - | SLC7A6 or SLC7A5 | 14770309, 14770310
transport of leucine and phenylalanine (cytosol to extracellular) | leucine [extracellular] + Na+ [extracellular] + phenylalanine [cytosol] → leucine [cytosol] + Na+ [cytosol] + phenylalanine [extracellular] | several | - | SLC7A6 | 14770309, 14770310
transport of leucine and phenylalanine (cytosol to extracellular) | leucine [cytosol] + Na+ [extracellular] + phenylalanine [extracellular] → leucine [extracellular] + Na+ [cytosol] + phenylalanine [cytosol] | several | - | SLC7A6 | 14770309, 14770310
transport of leucine and tyrosine (cytosol to extracellular) | leucine [extracellular] + Na+ [extracellular] + tyrosine [cytosol] → leucine [cytosol] + Na+ [cytosol] + tyrosine [extracellular] | several | - | - | 14770309, 14770310
transport of leucine and tyrosine (cytosol to extracellular) | leucine [cytosol] + Na+ [extracellular] + tyrosine [extracellular] → leucine [extracellular] + Na+ [cytosol] + tyrosine [cytosol] | several | - | - | 14770309, 14770310
transport of leucine and proline (cytosol to extracellular) | leucine [extracellular] + Na+ [extracellular] + proline [cytosol] → leucine [cytosol] + Na+ [cytosol] + proline [extracellular] | several | - | - | 14770309, 14770310
transport of leucine and valine (cytosol to extracellular) | leucine [cytosol] + Na+ [extracellular] + valine [extracellular] → leucine [extracellular] + Na+ [cytosol] + valine [cytosol] | several | - | SLC7A6 | 14770309, 14770310
transport of leucine and valine (cytosol to extracellular) | leucine [extracellular] + Na+ [extracellular] + valine [cytosol] → leucine [cytosol] + Na+ [cytosol] + valine [extracellular] | several | - | - | 14770309, 14770310
transport of leucine and threonine (cytosol to extracellular) | leucine [cytosol] + Na+ [extracellular] + threonine [extracellular] → leucine [extracellular] + Na+ [cytosol] + threonine [cytosol] | several | - | SLC7A6 | 14770309, 14770310
transport of leucine and threonine (cytosol to extracellular) | leucine [extracellular] + Na+ [extracellular] + threonine [cytosol] → leucine [cytosol] + Na+ [cytosol] + threonine [extracellular] | several | - | - | 14770309, 14770310
transport of leucine and lysine (cytosol to extracellular) | leucine [cytosol] + lysine [extracellular] → leucine [extracellular] + lysine [cytosol] | several | - | SLC7A9 and SLC7A6 and SLC3A1 | 14770309, 14770310
transport of homoserine and leucine (cytosol to extracellular) | homoserine [cytosol] + leucine [extracellular] + Na+ [extracellular] → homoserine [extracellular] + leucine [cytosol] + Na+ [cytosol] | several | - | - | 14770309, 14770310
transport of leucine and ornithine (cytosol to extracellular) | leucine [cytosol] + ornithine [extracellular] → leucine [extracellular] + ornithine [cytosol] | several | - | SLC7A9 and SLC7A6 and SLC3A1 | 14770309, 14770310
transport of leucine and lysine (cytosol to extracellular) | leucine [extracellular] + lysine [cytosol] + Na+ [extracellular] → leucine [cytosol] + lysine [extracellular] + Na+ [cytosol] | several | - | SLC7A6 | 14770309, 14770310
solute carrier (L-dopa) | L-dopa [extracellular] + leucine [cytosol] → L-dopa [cytosol] + leucine [extracellular] | several | - | SLC7A5 and SLC3A2 | 19035290, 12634921, 12063083, 11546643, 16027961, 11901210
transport of L-dopa (cytosol to extracellular) | L-dopa [cytosol] ⇌ L-dopa [extracellular] | several | - | SLC16A10 | -
transport of leucine and ornithine (cytosol to extracellular) | leucine [extracellular] + Na+ [extracellular] + ornithine [cytosol] → leucine [cytosol] + Na+ [cytosol] + ornithine [extracellular] | several | - | SLC7A6 | 14770309, 14770310
Transport of L-Cystine (L-Leucine antiport) by B0, +At Transporter | cystine [extracellular] + leucine [cytosol] → cystine [cytosol] + leucine [extracellular] | several | - | SLC7A9 and SLC3A1 | 10958334, 19184091, 18195088, 11546643
Transport of L-Kynurenine | kynurenine [extracellular] + leucine [cytosol] ⇌ kynurenine [cytosol] + leucine [extracellular] | several | 5.1.3.1 | SLC43A1 | -
Transport of L-Kynurenine | kynurenine [extracellular] ⇌ kynurenine [cytosol] | several | - | - | -
Transport of L-Kynurenine | kynurenine [extracellular] + phenylalanine [cytosol] ⇌ kynurenine [cytosol] + phenylalanine [extracellular] | several | - | SLC7A8 | -
transport of phenylalanine (cytosol to extracellular) | phenylalanine [cytosol] ⇌ phenylalanine [extracellular] | several | - | (SLC7A8 and SLC3A2) or SLC7A5 or SLC16A10 or SLC43A1 or SLC7A7 or SLC43A2 | 12930836, 16288981, 911815, 10049700, 10574970, 11389679, 11557028, 11564694, 12824232, 14574404
transport of phenylalanine (cytosol to extracellular) | Na+ [extracellular] + phenylalanine [extracellular] → Na+ [cytosol] + phenylalanine [cytosol] | several | - | SLC38A2 or SLC38A4 or SLC6A19 | -
transport of phenylalanine (cytosol to mitochondria) | H+ [inner mitochondria] + phenylalanine [cytosol] → H+ [mitochondria] + phenylalanine [mitochondria] | several | - | - | -
transport of phenylalanine (cytosol to mitochondria) | H+ [inner mitochondria] + phenylalanine [mitochondria] → H+ [mitochondria] + phenylalanine [cytosol] | several | - | - | -
transport of phenylalanine and serine (cytosol to extracellular) | phenylalanine [cytosol] + serine [extracellular] ⇌ phenylalanine [extracellular] + serine [cytosol] | several | - | SLC7A5 | 14770309, 14770310
transport of phenylalanine and tryptophan (cytosol to extracellular) | phenylalanine [cytosol] + tryptophan [extracellular] ⇌ phenylalanine [extracellular] + tryptophan [cytosol] | several | - | SLC7A5 | 14770309, 14770310
transport of phenylalanine and tyrosine (cytosol to extracellular) | phenylalanine [cytosol] + tyrosine [extracellular] ⇌ phenylalanine [extracellular] + tyrosine [cytosol] | several | - | SLC7A5 | 14770309, 14770310
transport of phenylalanine and proline (cytosol to extracellular) | phenylalanine [cytosol] + proline [extracellular] ⇌ phenylalanine [extracellular] + proline [cytosol] | several | - | SLC7A5 | 14770309, 14770310
transport of phenylalanine and valine (cytosol to extracellular) | phenylalanine [cytosol] + valine [extracellular] ⇌ phenylalanine [extracellular] + valine [cytosol] | several | - | SLC7A5 | 14770309, 14770310
transport of phenylalanine and threonine (cytosol to extracellular) | phenylalanine [cytosol] + threonine [extracellular] ⇌ phenylalanine [extracellular] + threonine [cytosol] | several | - | SLC7A5 | 14770309, 14770310
transport of phenylalanine and serine (cytosol to extracellular) | Na+ [extracellular] + phenylalanine [extracellular] + serine [cytosol] → Na+ [cytosol] + phenylalanine [cytosol] + serine [extracellular] | several | - | - | 14770309, 14770310
transport of phenylalanine and serine (cytosol to extracellular) | Na+ [extracellular] + phenylalanine [cytosol] + serine [extracellular] → Na+ [cytosol] + phenylalanine [extracellular] + serine [cytosol] | several | - | SLC7A5 | 14770309, 14770310
transport of phenylalanine and tryptophan (cytosol to extracellular) | Na+ [extracellular] + phenylalanine [extracellular] + tryptophan [cytosol] → Na+ [cytosol] + phenylalanine [cytosol] + tryptophan [extracellular] | several | - | SLC7A6 | 14770309, 14770310
transport of phenylalanine and tryptophan (cytosol to extracellular) | Na+ [extracellular] + phenylalanine [cytosol] + tryptophan [extracellular] → Na+ [cytosol] + phenylalanine [extracellular] + tryptophan [cytosol] | several | - | SLC7A5 | 14770309, 14770310
transport of phenylalanine and tyrosine (cytosol to extracellular) | Na+ [extracellular] + phenylalanine [extracellular] + tyrosine [cytosol] → Na+ [cytosol] + phenylalanine [cytosol] + tyrosine [extracellular] | several | - | SLC7A6 | 14770309, 14770310
transport of phenylalanine and tyrosine (cytosol to extracellular) | Na+ [extracellular] + phenylalanine [cytosol] + tyrosine [extracellular] → Na+ [cytosol] + phenylalanine [extracellular] + tyrosine [cytosol] | several | - | - | 14770309, 14770310
transport of phenylalanine and proline (cytosol to extracellular) | Na+ [extracellular] + phenylalanine [extracellular] + proline [cytosol] → Na+ [cytosol] + phenylalanine [cytosol] + proline [extracellular] | several | - | - | 14770309, 14770310
transport of phenylalanine and threonine (cytosol to extracellular) | Na+ [extracellular] + phenylalanine [cytosol] + threonine [extracellular] → Na+ [cytosol] + phenylalanine [extracellular] + threonine [cytosol] | several | - | SLC7A6 | 14770309, 14770310
transport of phenylalanine and valine (cytosol to extracellular) | Na+ [extracellular] + phenylalanine [extracellular] + valine [cytosol] → Na+ [cytosol] + phenylalanine [cytosol] + valine [extracellular] | several | - | - | 14770309, 14770310
transport of lysine and phenylalanine (cytosol to extracellular) | lysine [extracellular] + phenylalanine [cytosol] → lysine [cytosol] + phenylalanine [extracellular] | several | - | SLC7A9 and SLC7A6 and SLC3A1 | 14770309, 14770310
transport of lysine and serine (cytosol to extracellular) | lysine [cytosol] + Na+ [extracellular] + serine [extracellular] → lysine [extracellular] + Na+ [cytosol] + serine [cytosol] | several | - | SLC7A6 or SLC3A1 or SLC7A7 | 14770309, 14770310
transport of lysine and serine (cytosol to extracellular) | lysine [extracellular] + serine [cytosol] → lysine [cytosol] + serine [extracellular] | several | - | SLC7A9 and SLC7A6 and SLC3A1 | 14770309, 14770310
transport of lysine and methionine (cytosol to extracellular) | lysine [cytosol] + methionine [extracellular] + Na+ [extracellular] → lysine [extracellular] + methionine [cytosol] + Na+ [cytosol] | several | - | SLC7A6 | 14770309, 14770310
transport of lysine and methionine (cytosol to extracellular) | lysine [extracellular] + methionine [cytosol] → lysine [cytosol] + methionine [extracellular] | several | - | SLC7A9 and SLC7A6 and SLC3A1 | 14770309, 14770310
transport of lysine and tryptophan (cytosol to extracellular) | lysine [cytosol] + Na+ [extracellular] + tryptophan [extracellular] → lysine [extracellular] + Na+ [cytosol] + tryptophan [cytosol] | several | - | SLC7A6 | 14770309, 14770310
transport of lysine and tryptophan (cytosol to extracellular) | lysine [extracellular] + tryptophan [cytosol] → lysine [cytosol] + tryptophan [extracellular] | several | - | SLC7A9 and SLC7A6 and SLC3A1 | 14770309, 14770310
transport of lysine and phenylalanine (cytosol to extracellular) | lysine [cytosol] + Na+ [extracellular] + phenylalanine [extracellular] → lysine [extracellular] + Na+ [cytosol] + phenylalanine [cytosol] | several | - | SLC7A6 | 14770309, 14770310
transport of lysine and tyrosine (cytosol to extracellular) | lysine [extracellular] + tyrosine [cytosol] → lysine [cytosol] + tyrosine [extracellular] | several | - | SLC7A9 and SLC7A6 and SLC3A1 | 14770309, 14770310
transport of lysine and tyrosine (cytosol to extracellular) | lysine [cytosol] + Na+ [extracellular] + tyrosine [extracellular] → lysine [extracellular] + Na+ [cytosol] + tyrosine [cytosol] | several | - | SLC7A6 | 14770309, 14770310
transport of lysine and proline (cytosol to extracellular) | lysine [extracellular] + proline [cytosol] → lysine [cytosol] + proline [extracellular] | several | - | SLC7A9 and SLC7A6 and SLC3A1 | 14770309, 14770310
transport of lysine and proline (cytosol to extracellular) | lysine [cytosol] + Na+ [extracellular] + proline [extracellular] → lysine [extracellular] + Na+ [cytosol] + proline [cytosol] | several | - | SLC7A6 | 14770309, 14770310
transport of lysine and valine (cytosol to extracellular) | lysine [extracellular] + valine [cytosol] → lysine [cytosol] + valine [extracellular] | several | - | SLC7A9 and SLC7A6 and SLC3A1 | 14770309, 14770310
transport of lysine and valine (cytosol to extracellular) | lysine [cytosol] + Na+ [extracellular] + valine [extracellular] → lysine [extracellular] + Na+ [cytosol] + valine [cytosol] | several | - | SLC7A6 | 14770309, 14770310
transport of lysine and threonine (cytosol to extracellular) | lysine [extracellular] + threonine [cytosol] → lysine [cytosol] + threonine [extracellular] | several | - | SLC7A9 and SLC7A6 and SLC3A1 | 14770309, 14770310
transport of lysine and threonine (cytosol to extracellular) | lysine [cytosol] + Na+ [extracellular] + threonine [extracellular] → lysine [extracellular] + Na+ [cytosol] + threonine [cytosol] | several | - | SLC7A6 | 14770309, 14770310
transport of homoserine and lysine (cytosol to extracellular) | homoserine [cytosol] + lysine [extracellular] → homoserine [extracellular] + lysine [cytosol] | several | - | SLC7A9 and SLC7A6 and SLC3A1 | 14770309, 14770310
transport of lysine and ornithine (cytosol to mitochondria) | H+ [inner mitochondria] + lysine [cytosol] + ornithine [mitochondria] → H+ [mitochondria] + lysine [mitochondria] + ornithine [cytosol] | several | - | SLC25A15 or SLC25A2 | 14598172
transport of lysine and ornithine (cytosol to mitochondria) | H+ [inner mitochondria] + lysine [mitochondria] + ornithine [cytosol] → H+ [mitochondria] + lysine [cytosol] + ornithine [mitochondria] | several | - | SLC25A15 or SLC25A2 | 14598172
transport of histidine and lysine (cytosol to mitochondria) | H+ [inner mitochondria] + histidine [mitochondria] + lysine [cytosol] → H+ [mitochondria] + histidine [cytosol] + lysine [mitochondria] | several | - | SLC25A2 | 14598172
transport of histidine and lysine (cytosol to mitochondria) | H+ [cytosol] + histidine [cytosol] + lysine [mitochondria] → H+ [mitochondria] + histidine [mitochondria] + lysine [cytosol] | several | - | SLC25A2 | 14598172
transport of histidine and ornithine (cytosol to mitochondria) | H+ [inner mitochondria] + histidine [mitochondria] + ornithine [cytosol] → H+ [mitochondria] + histidine [cytosol] + ornithine [mitochondria] | several | - | SLC25A2 | 14598172
transport of histidine and ornithine (cytosol to mitochondria) | H+ [cytosol] + histidine [cytosol] + ornithine [mitochondria] → H+ [mitochondria] + histidine [mitochondria] + ornithine [cytosol] | several | - | SLC25A15 or SLC25A2 | 14598172
transport of histidine (cytosol to mitochondria) | H+ [inner mitochondria] + histidine [mitochondria] → H+ [mitochondria] + histidine [cytosol] | several | - | SLC25A2 | 14598172, 8132483
transport of histidine (cytosol to mitochondria) | H+ [inner mitochondria] + histidine [cytosol] → H+ [mitochondria] + histidine [mitochondria] | several | - | SLC25A2 | -
transport of ornithine and tryptophan (cytosol to extracellular) | Na+ [extracellular] + ornithine [cytosol] + tryptophan [extracellular] → Na+ [cytosol] + ornithine [extracellular] + tryptophan [cytosol] | several | - | SLC7A6 | 14770309, 14770310
transport of methionine and ornithine (cytosol to extracellular) | methionine [cytosol] + ornithine [extracellular] → methionine [extracellular] + ornithine [cytosol] | several | - | SLC7A9 and SLC7A6 and SLC3A1 | 14770309, 14770310
transport of methionine and proline (cytosol to extracellular) | methionine [extracellular] + Na+ [extracellular] + proline [cytosol] → methionine [cytosol] + Na+ [cytosol] + proline [extracellular] | several | - | SLC7A5 | 14770309, 14770310
transport of proline (cytosol to extracellular) | Na+ [extracellular] + proline [extracellular] → Na+ [cytosol] + proline [cytosol] | several | - | SLC6A7 or SLC6A15 or SLC38A1 or SLC38A2 or SLC38A4 or SLC6A20 | 12845534, 10823827, 11452978, 15632147
Transport of L-Proline via Proton Symport, Reversible, Lysosomal | H+ [lysosome] + proline [lysosome] ⇌ H+ [cytosol] + proline [cytosol] | several | 1.14.11.2 | SLC36A1 | 11390972, 11959859
Transport of L-Proline, Mitochondrial | proline [cytosol] → proline [mitochondria] | several | 1.5.5.2 | - | -
transport of proline (cytosol to mitochondria) | H+ [inner mitochondria] + proline [mitochondria] → H+ [mitochondria] + proline [cytosol] | several | - | - | -
transport of glutamate and proline (cytosol to mitochondria) | glutamate [mitochondria] + proline [cytosol] → glutamate [cytosol] + proline [mitochondria] | several | - | - | 11004451, 8898903
transport of aspartate and glutamate (cytosol to mitochondria) | aspartate [mitochondria] + glutamate [cytosol] + H+ [inner mitochondria] → aspartate [cytosol] + glutamate [mitochondria] + H+ [mitochondria] | several | - | SLC25A13 or SLC25A12 | 14598172, 18406340
transport of 3-sulfinoalanine and aspartate (cytosol to mitochondria) | 3-sulfinoalanine [cytosol] + aspartate [mitochondria] ⇌ 3-sulfinoalanine [mitochondria] + aspartate [cytosol] | several | - | SLC25A13 or SLC25A12 | -
transport of 3-sulfinoalanine and glutamate (cytosol to mitochondria) | 3-sulfinoalanine [mitochondria] + glutamate [cytosol] + H+ [inner mitochondria] → 3-sulfinoalanine [cytosol] + glutamate [mitochondria] + H+ [mitochondria] | several | - | SLC25A13 or SLC25A12 | -
transport of aspartate (cytosol to extracellular) | aspartate [cytosol] → aspartate [extracellular] | several | - | - | -
transport of aspartate (cytosol to extracellular) | aspartate [extracellular] + Na+ [extracellular] → aspartate [cytosol] + Na+ [cytosol] | several | - | SLC1A3 or SLC1A6 or SLC1A1 or SLC1A2 | 10823827
transport of aspartate (cytosol to extracellular) | aspartate [extracellular] + H+ [extracellular] + K+ [cytosol] + 3 Na+ [extracellular] → aspartate [cytosol] + H+ [cytosol] + K+ [extracellular] + 3 Na+ [cytosol] | several | - | SLC1A3 or SLC1A6 or SLC1A1 or SLC1A2 or SLC1A7 | 14530974
Aspartate Intake by System Asct-1 Transporter | aspartate [extracellular] + Na+ [extracellular] + proline [cytosol] → aspartate [cytosol] + Na+ [cytosol] + proline [extracellular] | several | - | - | 14502423, 11824937
transport of proline and serine (cytosol to extracellular) | proline [cytosol] + serine [extracellular] ⇌ proline [extracellular] + serine [cytosol] | several | - | SLC7A5 | 14770309, 14770310
transport of proline and tryptophan (cytosol to extracellular) | proline [cytosol] + tryptophan [extracellular] ⇌ proline [extracellular] + tryptophan [cytosol] | several | - | SLC7A5 or ABCA1 | 14770309, 14770310
transport of proline and tyrosine (cytosol to extracellular) | proline [cytosol] + tyrosine [extracellular] ⇌ proline [extracellular] + tyrosine [cytosol] | several | - | SLC7A5 | 14770309, 14770310
transport of proline and valine (cytosol to extracellular) | proline [cytosol] + valine [extracellular] ⇌ proline [extracellular] + valine [cytosol] | several | - | SLC7A5 | 14770309, 14770310
transport of proline and threonine (cytosol to extracellular) | proline [cytosol] + threonine [extracellular] ⇌ proline [extracellular] + threonine [cytosol] | several | - | - | 14770309, 14770310
transport of proline and serine (cytosol to extracellular) | Na+ [extracellular] + proline [extracellular] + serine [cytosol] → Na+ [cytosol] + proline [cytosol] + serine [extracellular] | several | - | - | 14770309, 14770310
transport of proline (cytosol to extracellular) | proline [cytosol] → proline [extracellular] | several | - | SLC7A8 or SLC36A1 or SLC43A1 or SLC7A7 | 12930836, 16288981, 911815, 10049700, 10574970, 11389679, 11557028, 11564694, 12824232, 14574404
transport of proline and tryptophan (cytosol to extracellular) | Na+ [extracellular] + proline [extracellular] + tryptophan [cytosol] → Na+ [cytosol] + proline [cytosol] + tryptophan [extracellular] | several | - | - | 14770309, 14770310
transport of proline (cytosol to mitochondria) | H+ [inner mitochondria] + proline [cytosol] → H+ [mitochondria] + proline [mitochondria] | several | - | - | 11004451
transport of proline and serine (cytosol to extracellular) | Na+ [extracellular] + proline [cytosol] + serine [extracellular] → Na+ [cytosol] + proline [extracellular] + serine [cytosol] | several | - | SLC7A5 | 14770309, 14770310
transport of proline and valine (cytosol to extracellular) | Na+ [extracellular] + proline [extracellular] + valine [cytosol] → Na+ [cytosol] + proline [cytosol] + valine [extracellular] | several | - | - | 14770309, 14770310
transport of proline and tryptophan (cytosol to extracellular) | Na+ [extracellular] + proline [cytosol] + tryptophan [extracellular] → Na+ [cytosol] + proline [extracellular] + tryptophan [cytosol] | several | - | SLC7A5 | 14770309, 14770310
transport of proline and threonine (cytosol to extracellular) | Na+ [extracellular] + proline [extracellular] + threonine [cytosol] → Na+ [cytosol] + proline [cytosol] + threonine [extracellular] | several | - | - | 14770309, 14770310
transport of proline and tyrosine (cytosol to extracellular) | Na+ [extracellular] + proline [cytosol] + tyrosine [extracellular] → Na+ [cytosol] + proline [extracellular] + tyrosine [cytosol] | several | - | - | 14770309, 14770310
transport of homoserine and proline (cytosol to extracellular) | homoserine [cytosol] + Na+ [extracellular] + proline [extracellular] → homoserine [extracellular] + Na+ [cytosol] + proline [cytosol] | several | - | - | 14770309, 14770310
transport of proline and valine (cytosol to extracellular) | Na+ [extracellular] + proline [cytosol] + valine [extracellular] → Na+ [cytosol] + proline [extracellular] + valine [cytosol] | several | - | - | 14770309, 14770310
transport of ornithine and proline (cytosol to extracellular) | Na+ [extracellular] + ornithine [cytosol] + proline [extracellular] → Na+ [cytosol] + ornithine [extracellular] + proline [cytosol] | several | - | SLC7A6 | 14770309, 14770310
transport of ornithine and tryptophan (cytosol to extracellular) | ornithine [extracellular] + tryptophan [cytosol] → ornithine [cytosol] + tryptophan [extracellular] | several | - | SLC7A9 and SLC7A6 and SLC3A1 | 14770309, 14770310
transport of ornithine and phenylalanine (cytosol to extracellular) | Na+ [extracellular] + ornithine [cytosol] + phenylalanine [extracellular] → Na+ [cytosol] + ornithine [extracellular] + phenylalanine [cytosol] | several | - | SLC7A6 | 14770309, 14770310
transport of ornithine and phenylalanine (cytosol to extracellular) | ornithine [extracellular] + phenylalanine [cytosol] → ornithine [cytosol] + phenylalanine [extracellular] | several | - | SLC7A9 and SLC7A6 and SLC3A1 | 14770309, 14770310
transport of ornithine and tyrosine (cytosol to extracellular) | Na+ [extracellular] + ornithine [cytosol] + tyrosine [extracellular] → Na+ [cytosol] + ornithine [extracellular] + tyrosine [cytosol] | several | - | SLC7A6 | 14770309, 14770310
transport of ornithine and tyrosine (cytosol to extracellular) | ornithine [extracellular] + tyrosine [cytosol] → ornithine [cytosol] + tyrosine [extracellular] | several | - | SLC7A9 and SLC7A6 and SLC3A1 | 14770309, 14770310
transport of cysteine and ornithine (cytosol to extracellular) | cysteine [extracellular] + Na+ [extracellular] + ornithine [cytosol] → cysteine [cytosol] + Na+ [cytosol] + ornithine [extracellular] | several | - | SLC7A6 | 14770309, 14770310
transport of ornithine and proline (cytosol to extracellular) | ornithine [extracellular] + proline [cytosol] → ornithine [cytosol] + proline [extracellular] | several | - | SLC7A9 and SLC7A6 and SLC3A1 | 14770309, 14770310
transport of ornithine and valine (cytosol to extracellular) | Na+ [extracellular] + ornithine [cytosol] + valine [extracellular] → Na+ [cytosol] + ornithine [extracellular] + valine [cytosol] | several | - | SLC7A6 | 14770309, 14770310
transport of asparagine and ornithine (cytosol to extracellular) | asparagine [cytosol] + ornithine [extracellular] → asparagine [extracellular] + ornithine [cytosol] | several | - | SLC7A9 and SLC7A6 and SLC3A1 | 14770309, 14770310
transport of ornithine and threonine (cytosol to extracellular) | Na+ [extracellular] + ornithine [cytosol] + threonine [extracellular] → Na+ [cytosol] + ornithine [extracellular] + threonine [cytosol] | several | - | SLC7A6 | 14770309, 14770310
transport of ornithine and valine (cytosol to extracellular) | ornithine [extracellular] + valine [cytosol] → ornithine [cytosol] + valine [extracellular] | several | - | SLC7A9 and SLC7A6 and SLC3A1 | 14770309, 14770310
transport of valine (cytosol to extracellular) | valine [cytosol] ⇌ valine [extracellular] | several | - | (SLC7A8 and SLC3A2) or SLC7A5 or SLC36A1 or SLC43A1 or SLC7A7 or SLC43A2 | 12930836, 16288981, 911815, 10049700, 10574970, 11389679, 11557028, 11564694, 12824232, 14574404
transport of valine (cytosol to extracellular) | Na+ [extracellular] + valine [extracellular] → Na+ [cytosol] + valine [cytosol] | several | - | SLC6A15 or SLC6A19 | 12930836, 17322374
Valine Reversible Mitochondrial Transport | valine [cytosol] ⇌ valine [mitochondria] | several | - | - | 11004451
transport of valine (cytosol to mitochondria) | H+ [inner mitochondria] + valine [cytosol] → H+ [mitochondria] + valine [mitochondria] | several | - | - | -
transport of serine and valine (cytosol to extracellular) | serine [cytosol] + valine [extracellular] ⇌ serine [extracellular] + valine [cytosol] | several | - | SLC7A5 | 14770309, 14770310
transport of serine and tryptophan (cytosol to extracellular) | serine [cytosol] + tryptophan [extracellular] ⇌ serine [extracellular] + tryptophan [cytosol] | several | - | SLC7A5 | 14770309, 14770310
transport of serine and threonine (cytosol to extracellular) | serine [cytosol] + threonine [extracellular] ⇌ serine [extracellular] + threonine [cytosol] | several | - | SLC7A5 | 14770309, 14770310
transport of serine and tryptophan (cytosol to extracellular) | Na+ [extracellular] + serine [extracellular] + tryptophan [cytosol] → Na+ [cytosol] + serine [cytosol] + tryptophan [extracellular] | several | - | SLC7A6 or SLC7A5 | 14770309, 14770310
transport of serine and tryptophan (cytosol to extracellular) | Na+ [extracellular] + serine [cytosol] + tryptophan [extracellular] → Na+ [cytosol] + serine [extracellular] + tryptophan [cytosol] | several | - | SLC7A5 | 14770309, 14770310
transport of serine and tyrosine (cytosol to extracellular) | Na+ [extracellular] + serine [extracellular] + tyrosine [cytosol] → Na+ [cytosol] + serine [cytosol] + tyrosine [extracellular] | several | - | SLC7A5 | 14770309, 14770310
transport of serine and tyrosine (cytosol to extracellular) | Na+ [extracellular] + serine [cytosol] + tyrosine [extracellular] → Na+ [cytosol] + serine [extracellular] + tyrosine [cytosol] | several | - | SLC7A6 | 14770309, 14770310
transport of serine and valine (cytosol to extracellular) | Na+ [extracellular] + serine [extracellular] + valine [cytosol] → Na+ [cytosol] + serine [cytosol] + valine [extracellular] | several | - | SLC7A5 | 14770309, 14770310
transport of serine and threonine (cytosol to extracellular) | Na+ [extracellular] + serine [cytosol] + threonine [extracellular] → Na+ [cytosol] + serine [extracellular] + threonine [cytosol] | several | - | SLC7A6 or SLC1A5 or SLC1A4 | 14770309, 14770310
transport of serine and threonine (cytosol to extracellular) | Na+ [extracellular] + serine [extracellular] + threonine [cytosol] → Na+ [cytosol] + serine [cytosol] + threonine [extracellular] | several | - | SLC1A5 or SLC1A4 | 14770309, 14770310
transport of cystine and serine (cytosol to extracellular) | cystine [extracellular] + serine [cytosol] → cystine [cytosol] + serine [extracellular] | several | - | SLC7A9 and SLC7A6 and SLC3A1 | -
transport of serine (cytosol to extracellular) | H+ [extracellular] + serine [extracellular] → H+ [cytosol] + serine [cytosol] | several | - | SLC36A1 or SLC36A3 or SLC36A2 | 12748860
transport of serine (cytosol to extracellular) | Na+ [extracellular] + serine [extracellular] → Na+ [cytosol] + serine [cytosol] | several | - | SLC6A15 or SLC38A1 or SLC38A2 or SLC38A4 or SLC6A19 | 12845534, 10823827, 11452978, 15632147
transport of serine (cytosol to extracellular) | H+ [cytosol] + Na+ [extracellular] + serine [extracellular] → H+ [extracellular] + Na+ [cytosol] + serine [cytosol] | several | - | SLC38A5 or SLC38A1 or SLC38A2 or SLC38A4 | 12845534
transport of serine (cytosol to extracellular) | H+ [cytosol] + 2 Na+ [extracellular] + serine [extracellular] → H+ [extracellular] + 2 Na+ [cytosol] + serine [cytosol] | several | - | SLC38A5 | -
transport of chloride and serine (cytosol to extracellular) | chloride [extracellular] + 2 Na+ [extracellular] + serine [extracellular] → chloride [cytosol] + 2 Na+ [cytosol] + serine [cytosol] | several | - | SLC6A14 | -
Serine Transport by B0At3 | chloride [extracellular] + Na+ [extracellular] + serine [extracellular] → chloride [cytosol] + Na+ [cytosol] + serine [cytosol] | several | - | CLTRN and SLC6A18 | -
transport of threonine (cytosol to extracellular) | threonine [extracellular] → threonine [cytosol] | several | - | (SLC7A8 and SLC3A2) or SLC7A5 or SLC36A1 or SLC7A10 or SLC43A1 or SLC7A7 or SLC7A3 | 12930836, 16288981, 911815, 10049700, 10574970, 11389679, 11557028, 11564694, 12824232, 14574404
transport of threonine (cytosol to mitochondria) | threonine [cytosol] → threonine [mitochondria] | several | - | - | 911815, 12930836, 16288981
transport of threonine and tryptophan (cytosol to extracellular) | threonine [cytosol] + tryptophan [extracellular] ⇌ threonine [extracellular] + tryptophan [cytosol] | several | - | SLC7A5 | 14770309, 14770310
transport of threonine (cytosol to extracellular) | Na+ [extracellular] + threonine [extracellular] → Na+ [cytosol] + threonine [cytosol] | several | - | SLC6A15 or SLC38A1 or SLC38A2 or SLC38A4 | 12845534, 10823827, 11452978, 15632147
transport of threonine and tyrosine (cytosol to extracellular) | threonine [cytosol] + tyrosine [extracellular] ⇌ threonine [extracellular] + tyrosine [cytosol] | several | - | SLC7A5 | 14770309, 14770310
transport of threonine and valine (cytosol to extracellular) | threonine [cytosol] + valine [extracellular] ⇌ threonine [extracellular] + valine [cytosol] | several | - | SLC7A5 | 14770309, 14770310
transport of threonine and tryptophan (cytosol to extracellular) | Na+ [extracellular] + threonine [extracellular] + tryptophan [cytosol] → Na+ [cytosol] + threonine [cytosol] + tryptophan [extracellular] | several | - | - | 14770309, 14770310
transport of methionine and threonine (cytosol to extracellular) | methionine [extracellular] + Na+ [extracellular] + threonine [cytosol] → methionine [cytosol] + Na+ [cytosol] + threonine [extracellular] | several | - | SLC7A5 | 14770309, 14770310
transport of proline and threonine (cytosol to extracellular) | Na+ [extracellular] + proline [cytosol] + threonine [extracellular] → Na+ [cytosol] + proline [extracellular] + threonine [cytosol] | several | - | - | 14770309, 14770310
transport of proline (cytosol to extracellular) | H+ [extracellular] + proline [extracellular] → H+ [cytosol] + proline [cytosol] | several | - | SLC36A1 or SLC36A4 or SLC36A3 or SLC36A2 | 12748860
Glutamate Intake by System Asct-1 Transporter | glutamate [extracellular] + Na+ [extracellular] + proline [cytosol] → glutamate [cytosol] + Na+ [cytosol] + proline [extracellular] | several | - | - | 14502423, 11824937
transport of cystine and glutamate (cytosol to extracellular) | cystine [extracellular] + glutamate [cytosol] → cystine [cytosol] + glutamate [extracellular] | several | - | SLC7A11 and SLC3A2 | 14770309, 14770310
transport of glutamate (cytosol to extracellular) | glutamate [extracellular] + H+ [extracellular] + K+ [cytosol] + 3 Na+ [extracellular] → glutamate [cytosol] + H+ [cytosol] + K+ [extracellular] + 3 Na+ [cytosol] | several | - | SLC1A3 or SLC1A6 or SLC1A1 or SLC1A2 or SLC1A7 | 14530974
transport of glutamate (cytosol to mitochondria) | glutamate [cytosol] + H+ [cytosol] → glutamate [mitochondria] + H+ [mitochondria] | several | - | SLC25A22 or SLC25A18 | 14598172, 8132483
transport of glutamate (cytosol to extracellular) | ATP [cytosol] + glutamate [cytosol] + H2O [cytosol] → ADP [cytosol] + glutamate [extracellular] + H+ [cytosol] + Pi [cytosol] | several | - | SLC17A6 or SLC17A7 or SLC17A8 | -
transport of glutamate (cytosol to extracellular) | glutamate [extracellular] + Na+ [extracellular] → glutamate [cytosol] + Na+ [cytosol] | several | - | SLC1A3 or SLC1A6 or SLC1A1 or SLC1A2 or SLC1A7 | 10823827
transport of glutamate (cytosol to endoplasmic reticulum) | glutamate [cytosol] ⇌ glutamate [endoplasmic reticulum] | several | - | - | -
Orotate-Glutamate Antiport | glutamate [cytosol] + orotate [extracellular] ⇌ glutamate [extracellular] + orotate [cytosol] | several | 3.1.1.31 | SLC22A7 | -
Glutamate Transport by B0At3 | chloride [extracellular] + glutamate [extracellular] + Na+ [extracellular] → chloride [cytosol] + glutamate [cytosol] + Na+ [cytosol] | several | - | CLTRN and SLC6A18 | -
transport of orotate (cytosol to extracellular) | orotate [cytosol] ⇌ orotate [extracellular] | several | - | - | 7419607
Orotate Transporter | H+ [extracellular] + orotate [extracellular] → H+ [cytosol] + orotate [cytosol] | several | - | - | 21749716
Transport of L-Proline by the Apical Imino Amino Acid Transporters | chloride [extracellular] + 2 Na+ [extracellular] + proline [extracellular] → chloride [cytosol] + 2 Na+ [cytosol] + proline [cytosol] | several | - | CLTRN and SLC6A20 | 19657969, 15632147, 18195088, 18400692
transport of proline (cytosol to extracellular) | 2 Na+ [extracellular] + proline [extracellular] → 2 Na+ [cytosol] + proline [cytosol] | several | - | SLC6A7 | -
transport of chloride and proline (cytosol to extracellular) | chloride [extracellular] + Na+ [extracellular] + proline [extracellular] → chloride [cytosol] + Na+ [cytosol] + proline [cytosol] | several | - | SLC6A7 | -
transport of threonine and tryptophan (cytosol to extracellular) | Na+ [extracellular] + threonine [cytosol] + tryptophan [extracellular] → Na+ [cytosol] + threonine [extracellular] + tryptophan [cytosol] | several | - | SLC7A5 | 14770309, 14770310
transport of homoserine and threonine (cytosol to extracellular) | homoserine [cytosol] + Na+ [extracellular] + threonine [extracellular] → homoserine [extracellular] + Na+ [cytosol] + threonine [cytosol] | several | - | - | 14770309, 14770310
transport of phenylalanine and threonine (cytosol to extracellular) | Na+ [extracellular] + phenylalanine [extracellular] + threonine [cytosol] → Na+ [cytosol] + phenylalanine [cytosol] + threonine [extracellular] | several | - | - | 14770309, 14770310
Transport of Methyl-Histidine by System L Transport (Lat2) | phenylalanine [cytosol] + 3-Methylhistidine [extracellular] ⇌ phenylalanine [extracellular] + 3-Methylhistidine [cytosol] | several | 3.1.1.4 | - | 2506342
Transport of L-Phenylalanine by Atb0 Transporter | chloride [extracellular] + 2 Na+ [extracellular] + phenylalanine [extracellular] → chloride [cytosol] + 2 Na+ [cytosol] + phenylalanine [cytosol] | several | - | SLC6A14 | 18195088